Alanine, aspartate and glutamate metabolism in Bacteroidales bacterium H5 (metagenomic species pangenome msp_0428)
Subsystem of Gut microbiome atlas model msp_0428, a genome-scale metabolic model of Bacteroidales bacterium H5 (metagenomic species pangenome msp_0428). It holds 16 reactions.
The model file names no subsystems; reactions are grouped by the subsystem or pathway that their identifiers have in BiGG, VMH, KEGG or MetaCyc, so a group may be only a fragment of its pathway.

- NADPH + NH3 + 2-Oxoglutarate + H+ -> H2O + NADP + L-Glutamate in the cytosol. L-Glutamate:NADP+ oxidoreductase (deaminating) (EC 1.4.1.3, 1.4.1.4), no gene assigned.
- ATP + NH3 + L-Glutamate -> ADP + Phosphate + L-Glutamine + H+ in the cytosol. L-Glutamate:ammonia ligase (ADP-forming) (EC 6.3.1.2), no gene assigned.
- NADPH + 2-Oxoglutarate + L-Glutamine + H+ -> NADP + 2 L-Glutamate in the cytosol. L-Glutamate:NADP+ oxidoreductase (transaminating) (EC 1.4.1.13), no gene assigned.
- L-Glutamate + H+ -> CO2 + GABA in the cytosol. L-Glutamate 1-carboxy-lyase (EC 4.1.1.15, 4.1.1.19), no gene assigned.
- 2-Oxoglutarate + GABA <-> L-Glutamate + 4-Oxobutanoate in the cytosol. 4-Aminobutanoate:2-oxoglutarate aminotransferase (EC 2.6.1.19), no gene assigned.
- 2-Oxoglutarate + L-Aspartate <-> L-Glutamate + Oxaloacetate in the cytosol. L-Aspartate:2-oxoglutarate aminotransferase (EC 2.6.1.1), no gene assigned.
- H2O + L-Glutamine -> NH3 + L-Glutamate in the cytosol. L-Glutamine amidohydrolase (EC 3.5.1.2, 3.5.1.38, 6.3.5.5), no gene assigned.
- H2O + ATP + L-Aspartate + L-Glutamine -> PPi + AMP + L-Glutamate + L-Asparagine in the cytosol. L-aspartate:L-glutamine amido-ligase (AMP-forming) (EC 6.3.5.4), no gene assigned.
- H2O + L-Asparagine -> NH3 + L-Aspartate in the cytosol. L-Asparagine amidohydrolase (EC 3.5.1.1, 3.5.1.38), no gene assigned.
- H2O + O2 + L-Aspartate -> NH3 + H2O2 + Oxaloacetate in the cytosol. L-Aspartic acid:oxygen oxidoreductase (deaminating) (EC 1.4.3.2, 1.4.3.16), no gene assigned.
- L-Aspartate + H+ -> CO2 + L-Alanine in the cytosol. L-Aspartate 4-carboxy-lyase (EC 4.1.1.12), no gene assigned.
- ATP + NH3 + L-Aspartate -> PPi + AMP + L-Asparagine in the cytosol. L-Aspartate:ammonia ligase (AMP-forming) (EC 6.3.1.1), no gene assigned.
- ATP + L-Aspartate + Citrulline <-> PPi + AMP + L-Argininosuccinate in the cytosol. L-Citrulline:L-aspartate ligase (AMP-forming) (EC 6.3.4.5), no gene assigned.
- L-Argininosuccinate -> L-Arginine + Fumarate in the cytosol. N-(L-Argininosuccinate) arginie-lyase (EC 4.3.2.1), no gene assigned.
- L-Glutamine + D-fructose-6-phosphate -> L-Glutamate + D-Glucosamine phosphate in the cytosol. L-Glutamine:D-fructose-6-phosphate aminotransferase (hexose (EC 2.6.1.16), no gene assigned.
- NADH + NH3 + Pyruvate + H+ -> H2O + NAD + L-Alanine in the cytosol. L-Alanine:NAD+ oxidoreductase (deaminating) (EC 1.4.1.1), no gene assigned.